Glycosphingolipid biosynthesis - ganglio series in Alteromonas macleodii ATCC 27126
Subsystem of Path2Models BMID000000142346, a genome-scale metabolic model of Alteromonas macleodii ATCC 27126. It holds 2 reactions and 1 gene.
The model assigns no subsystems; reactions are grouped by the KEGG pathway of their KEGG reaction, so a group may be only a fragment of its pathway. Arrows are two-way because the pipeline did not curate directions.

reaction | equation | compartment | EC | gene rule | PMID
MNXR56880_i: (N-Acetylneuraminyl)-galactosylglucosylceramide N-acetylgalactosaminyltransferase | H(+) + UDP + beta-D-GalNAc-(1->4)-[alpha-Neu5Ac-(2->3)]-beta-D-Gal-(1->4)-beta-D-Glc-(1<->1')-Cer <=> UDP-N-acetyl-alpha-D-galactosamine + alpha-N-acetylneuraminyl-(2->3)-alpha-D-galactosyl-(1->4)-beta-D-glucosyl-(1<->1)-ceramide | intracellular | 2.4.1.165, 2.4.1.92 | MASE_13865 | -
MNXR59672_i: N-Acetyl-D-galactosaminyl-(N-acetylneuraminyl)-D-galactosyl-D- glucosylceramide N-acetylhexosaminohydrolase | H2O + beta-D-GalNAc-(1->4)-[alpha-Neu5Ac-(2->3)]-beta-D-Gal-(1->4)-beta-D-Glc-(1<->1')-Cer <=> N-acetyl-D-galactosamine + alpha-N-acetylneuraminyl-(2->3)-alpha-D-galactosyl-(1->4)-beta-D-glucosyl-(1<->1)-ceramide | intracellular | 3.2.1.52 | MASE_13865 | -